Path2Models BMID000000140554: Butanoate metabolism
Organism: Vibrio fischeri (strain MJ11)
12 reactions and 24 genes.
The model assigns no subsystems; reactions are grouped by the KEGG pathway of their KEGG reaction, so a group may be only a fragment of its pathway. Arrows are two-way because the pipeline did not curate directions.

1. Butanoyl-CoA:oxygen 2-oxidoreductase (MNXR54960_i), EC 1.3.3.6, 1.3.8.1, 1.3.8.7, 1.3.99.-, 1.3.99.2, 1.3.99.3
   H(+) + crotonoyl-CoA(4-) + FADH2 <=> H(+) + butanoyl-CoA + FAD  (intracellular)
   Genes: VFMJ11_2067

2. butanal:NAD+ oxidoreductase (CoA-acylating) (MNXR5687_i), EC 1.2.1.10, 1.2.1.57
   H(+) + NADH(2-) + butanoyl-CoA <=> butanal + CoA + NAD(+)  (intracellular)
   Genes: VFMJ11_0957

3. (S)-3-Hydroxybutanoyl-CoA:NAD+ oxidoreductase (MNXR2899_i), EC 1.1.1.157, 1.1.1.211, 1.1.1.35
   H(+) + NADH(2-) + acetoacetyl-CoA(4-) <=> (S)-3-hydroxybutanoyl-CoA(4-) + NAD(+)  (intracellular)
   Genes: VFMJ11_0024 or VFMJ11_1943

4. (S)-3-Hydroxybutanoyl-CoA hydro-lyase (MNXR1863_i), EC 4.2.1.-, 4.2.1.116, 4.2.1.17, 4.2.1.55
   H2O + crotonoyl-CoA(4-) <=> (S)-3-hydroxybutanoyl-CoA(4-)  (intracellular)
   Genes: VFMJ11_0024 or VFMJ11_1943

5. (S)-3-Hydroxybutanoyl-CoA 3-epimerase (MNXR6494_i), EC 5.1.2.3
   (R)-3-hydroxybutanoyl-CoA(4-) <=> (S)-3-hydroxybutanoyl-CoA(4-)  (intracellular)
   Genes: VFMJ11_0024 or VFMJ11_1943

6. (S)-3-Hydroxybutanoyl-CoA:NADP+ oxidoreductase (MNXR5688_i), EC 1.1.1.157, 1.1.1.35
   H(+) + acetoacetyl-CoA(4-) + NADPH <=> (S)-3-hydroxybutanoyl-CoA(4-) + NADP(+)  (intracellular)
   Genes: VFMJ11_0024 or VFMJ11_1943

7. Butanoyl-CoA:(acceptor) 2,3-oxidoreductase (MNXR410_i), EC 1.3.1.44, 1.3.8.1, 1.3.99.2
   H(+) + NADH(2-) + crotonoyl-CoA(4-) <=> butanoyl-CoA + NAD(+)  (intracellular)
   Genes: VFMJ11_2067

8. L-glutamate 1-carboxy-lyase (4-aminobutanoate-forming) (MNXR31600_i), EC 4.1.1.15, 4.1.1.19
   H(+) + L-glutamate <=> CO(2) + 4-aminobutanoate  (intracellular)
   Genes: VFMJ11_0930 or VFMJ11_1137

9. pyruvate:pyruvate acetaldehydetransferase (decarboxylating) (MNXR392_i), EC 2.2.1.6, 4.1.3.18
   H(+) + 2 pyruvate <=> CO(2) + 2-acetyllactate  (intracellular)
   Genes: VFMJ11_2374 or VFMJ11_2375 or VFMJ11_2691 or VFMJ11_2692

10. pyruvate:ferredoxin 2-oxidoreductase (CoA-acetylating) (MNXR56605_i), EC 1.2.7.-, 1.2.7.1
   H(+) + CO(2) + reduced ferredoxin + acetyl-CoA(4-) <=> CoA + oxidized ferredoxin + pyruvate  (intracellular)
   Genes: VFMJ11_1700 or VFMJ11_2292 or VFMJ11_2293 or VFMJ11_2294 or VFMJ11_2413 or VFMJ11_A0177

11. Acetyl-CoA:formate C-acetyltransferase (MNXR4175_i), EC 1.97.1.4, 2.3.1.54
   CoA + pyruvate <=> acetyl-CoA(4-) + formate  (intracellular)
   Genes: VFMJ11_1700 or VFMJ11_A0177 or VFMJ11_2292 or VFMJ11_2293 or VFMJ11_2294 or VFMJ11_2413

12. Succinate:ubiquinone oxidoreductase (MNXR35686_i), EC 1.3.5.1
   succinate(2-) + Ubiquinone <=> Ubiquinol + fumarate(2-)  (intracellular)
   Genes: VFMJ11_0857 or VFMJ11_0858 or VFMJ11_0859 or VFMJ11_0860 or VFMJ11_2456 or VFMJ11_2457 or VFMJ11_2458 or VFMJ11_2459

Genes: VFMJ11_2067, VFMJ11_0024, VFMJ11_1943, VFMJ11_0930, VFMJ11_1137, VFMJ11_2374, VFMJ11_2375, VFMJ11_2691, VFMJ11_2692, VFMJ11_1700, VFMJ11_A0177, VFMJ11_2292, VFMJ11_2293, VFMJ11_2294, VFMJ11_2413, VFMJ11_0957, VFMJ11_0857, VFMJ11_0858, VFMJ11_0859, VFMJ11_0860, VFMJ11_2456, VFMJ11_2457, VFMJ11_2458, VFMJ11_2459